Path2Models BMID000000140233: Aminoacyl-tRNA biosynthesis
Organism: Thauera sp. (strain MZ1T)
26 reactions and 52 genes.
The model assigns no subsystems; reactions are grouped by the KEGG pathway of their KEGG reaction, so a group may be only a fragment of its pathway. Arrows are two-way because the pipeline did not curate directions.

reaction | equation | compartment | EC | gene rule | PMID
10-Formyltetrahydrofolate:L-methionyl-tRNA N-formyltransferase | (6S)-5,6,7,8-tetrahydrofolate + N-formylmethionyl-tRNA(fMet) <=> 10-formyltetrahydrofolate(2-) + Met-tRNA(Met) | intracellular | 2.1.2.9 | Tmz1t_0094 | -
L-Methionine:tRNAMet ligase (AMP-forming) | H(+) + diphosphate(3-) + AMP + Met-tRNA(Met) <=> ATP + L-methionine zwitterion + tRNA(Met) | intracellular | 6.1.1.10 | Tmz1t_1586 or MetaCyc_GHEJ_1597_MONOMER | -
L-Cysteine:tRNA(Cys) ligase (AMP-forming) | H(+) + ATP + L-cysteine zwitterion + tRNA(Cys) <=> diphosphate(3-) + AMP + L-cysteinyl-tRNA(Cys) | intracellular | 6.1.1.16 | Tmz1t_3046 or MetaCyc_GHEJ_2987_MONOMER | -
L-glutamate:tRNA(Glu) ligase (AMP-forming) | ATP + L-glutamate + tRNA(Glu) <=> diphosphate(3-) + AMP + L-glutamyl-tRNA(Glu) | intracellular | 6.1.1.17, 6.1.1.24 | Tmz1t_1952 or MetaCyc_GHEJ_1978_MONOMER or MetaCyc_GHEJ_3603_MONOMER | -
Glu-tRNA(Gln):L-glutamine amido-ligase(ADP-forming) | H2O + ATP + L-glutamine zwitterion + L-glutamyl-tRNA(Glu) <=> 2 H(+) + ADP + L-glutamate + Gln-tRNA(Gln) + phosphate | intracellular | 6.3.5.7 | Tmz1t_0232 or Tmz1t_0234 or Tmz1t_0235 or MetaCyc_GHEJ_231_MONOMER or MetaCyc_GHEJ_233_MONOMER or MetaCyc_GHEJ_234_MONOMER | -
L-Glutamine:tRNA(Gln) ligase (AMP-forming) | H(+) + diphosphate(3-) + AMP + Gln-tRNA(Gln) <=> ATP + L-glutamine zwitterion + tRNA(Gln) | intracellular | 6.1.1.18 | Tmz1t_3475 or MetaCyc_GHEJ_3437_MONOMER | -
Asp-tRNA(Asn):L-glutamine amido-ligase (ADP-forming) | H2O + ATP + L-glutamine zwitterion + L-aspartyl-tRNA(Asn) <=> 2 H(+) + ADP + L-glutamate + Asn-tRNA(Asn) + phosphate | intracellular | 6.3.5.6 | Tmz1t_0232 or Tmz1t_0234 or Tmz1t_0235 | -
L-Asparagine:tRNA(Asn) ligase (AMP-forming) | H(+) + diphosphate(3-) + AMP + Asn-tRNA(Asn) <=> L-asparagine zwitterion + ATP + tRNA(Asn) | intracellular | 6.1.1.22 | - | -
L-Glutamate:tRNA(Gln) ligase (AMP-forming) | H(+) + ATP + tRNA(Gln) + L-glutamate <=> diphosphate(3-) + AMP + L-glutamyl-tRNA(Glu) | intracellular | 6.1.1.24 | MetaCyc_GHEJ_1978_MONOMER | -
L-Isoleucine:tRNA(Ile) ligase (AMP-forming) | H(+) + diphosphate(3-) + AMP + L-isoleucyl-tRNA(Ile) <=> L-isoleucine zwitterion + ATP + tRNA(Ile) | intracellular | 6.1.1.5 | Tmz1t_1781 or MetaCyc_GHEJ_1803_MONOMER | -
L-Histidine:tRNA(His) ligase (AMP-forming) | H(+) + diphosphate(3-) + AMP + L-histidyl-tRNA(His) <=> L-histidine zwitterion + ATP + tRNA(His) | intracellular | 6.1.1.21 | Tmz1t_3389 or MetaCyc_GHEJ_3349_MONOMER | -
L-Phenylalanine:tRNA(Ala) ligase (AMP-forming) | H(+) + diphosphate(3-) + AMP + L-phenylalanyl-tRNA(Phe) <=> ATP + tRNA(Phe) + L-phenylalanine | intracellular | 6.1.1.20 | Tmz1t_3020 or Tmz1t_3021 or MetaCyc_GHEJ_2960_MONOMER or MetaCyc_GHEJ_2961_MONOMER | -
L-Arginine:tRNA(Arg) ligase (AMP-forming) | 2 H(+) + diphosphate(3-) + AMP + Arg-tRNA(Arg) <=> ATP + L-argininium(1+) + tRNA(Arg) | intracellular | 6.1.1.19 | Tmz1t_0720 or MetaCyc_GHEJ_725_MONOMER | -
glycine:tRNA(Gly) ligase (AMP-forming) | H(+) + diphosphate(3-) + AMP + glycyl-tRNA(Gly) <=> glycine + ATP + tRNA(Gly) | intracellular | 6.1.1.14 | Tmz1t_0870 or Tmz1t_0871 or MetaCyc_GHEJ_877_MONOMER or MetaCyc_GHEJ_878_MONOMER | -
L-Aspartate:tRNA(Asp) ligase (AMP-forming) | ATP + L-aspartate(1-) + tRNA(Asp) <=> diphosphate(3-) + AMP + L-aspartyl-tRNA(Asn) | intracellular | 6.1.1.12, 6.1.1.23 | Tmz1t_1170 or MetaCyc_GHEJ_1177_MONOMER | -
L-Serine:tRNA(Ser) ligase (AMP-forming) | H(+) + diphosphate(3-) + AMP + L-seryl-tRNA(Ser) <=> ATP + L-serine + tRNA(Ser) | intracellular | 6.1.1.11 | Tmz1t_1768 or MetaCyc_GHEJ_1787_MONOMER | -
L-serine:tRNASec ligase (AMP-forming) | H(+) + ATP + L-serine + tRNA(Sec) <=> diphosphate(3-) + AMP + L-seryl-tRNA(Sec) | intracellular | 6.1.1.11 | Tmz1t_1768 or MetaCyc_GHEJ_1787_MONOMER | -
L-Valine:tRNAVal ligase (AMP-forming) | H(+) + diphosphate(3-) + AMP + L-valyl-tRNA(Val) <=> L-valine zwitterion + ATP + tRNA(Val) | intracellular | 6.1.1.9 | Tmz1t_2790 or MetaCyc_GHEJ_2728_MONOMER | -
L-Alanine:tRNA(Ala) ligase (AMP-forming) | H(+) + diphosphate(3-) + AMP + Ala-tRNA(Ala) <=> ATP + L-alanine zwitterion + tRNA(Ala) | intracellular | 6.1.1.7 | Tmz1t_1571 or MetaCyc_GHEJ_1582_MONOMER | -
L-Lysine:tRNALys ligase (AMP-forming) | H(+) + ATP + L-lysinium(1+) + MNXM95609 <=> diphosphate(3-) + AMP + L-lysyl-tRNA(Lys) | intracellular | 6.1.1.6 | Tmz1t_1957 or MetaCyc_GHEJ_1983_MONOMER | -
L-Leucine:tRNA(Leu) ligase (AMP-forming) | H(+) + diphosphate(3-) + AMP + Leu-tRNA(Leu) <=> L-leucine zwitterion + ATP + tRNA(Leu) | intracellular | 6.1.1.4 | Tmz1t_1202 or MetaCyc_GHEJ_1211_MONOMER | -
L-Threonine:tRNA(Thr) ligase (AMP-forming) | H(+) + diphosphate(3-) + AMP + L-threonyl-tRNA(Thr) <=> L-threonine zwitterion + ATP + tRNA(Thr) | intracellular | 6.1.1.3 | Tmz1t_3025 or MetaCyc_GHEJ_2965_MONOMER | -
L-Tryptophan -tRNA(Trp) ligase (AMP-forming) | H(+) + diphosphate(3-) + AMP + L-tryptophyl-tRNA(Trp) <=> ATP + tRNA(Trp) + L-tryptophan zwitterion | intracellular | 6.1.1.2 | Tmz1t_0620 or Tmz1t_1686 or MetaCyc_GHEJ_625_MONOMER or MetaCyc_GHEJ_1704_MONOMER | -
L-Tyrosine:tRNA(Tyr) ligase (AMP-forming) | H(+) + diphosphate(3-) + AMP + L-tyrosyl-tRNA(Tyr) <=> ATP + L-tyrosine zwitterion + tRNA(Tyr) | intracellular | 6.1.1.1 | Tmz1t_1237 or MetaCyc_GHEJ_1246_MONOMER | -
L-proline:tRNA(Pro) ligase (AMP-forming) | H(+) + diphosphate(3-) + AMP + L-prolyl-tRNA(Pro) <=> L-proline + ATP + tRNA(Pro) | intracellular | 6.1.1.15 | Tmz1t_1227 or MetaCyc_GHEJ_1236_MONOMER | -
selenophosphate:L-seryl-tRNASec selenium transferase | H(+) + phosphate + L-selenocysteinyl-tRNA(Sec) <=> selenophosphate + L-seryl-tRNA(Sec) | intracellular | 2.9.1.1 | - | -